Glutamate metabolism in Escherichia coli LCT EC59
Subsystem of AGORA2 Escherichia coli LCT EC59, a genome-scale metabolic model of Escherichia coli LCT EC59, version 2.01. It holds 12 reactions and 21 genes.

1. D-Glutamate hydro-lyase (cyclizing)
   D-Glutamate ⇌ 5-Oxo-D-proline + H2O  (cytosol)
   Genes: D836_RS0103865

2. glutamate racemase, EC 5.1.1.3
   D-Glutamate ⇌ L-glutamate  (cytosol)
   Genes: 1258580.3.2188.peg

3. 4-aminobutyrate transaminase, EC 2.6.1.19
   4-Aminobutanoate + 2-Oxoglutarate ⇌ L-glutamate + Succinic semialdehyde  (cytosol)
   Genes: D836_RS0103990

4. L-Alanine Transaminase, EC 2.6.1.2
   2-Oxoglutarate + L-alanine ⇌ L-glutamate + Pyruvate  (cytosol)
   Genes: 1258580.3.359.peg

5. ATP:L-glutamate 1-phosphotransferase
   ATP + L-glutamate + H+ ⇌ ADP + L-Glutamyl 1-phosphate  (cytosol)
   Genes: WP_000111269.1 or D836_RS0105330

6. Glutamine Synthetase, EC 6.3.1.2
   ATP + L-glutamate + Ammonium → ADP + L-glutamine + H+ + phosphate  (cytosol)
   Genes: 1258580.3.2082_18.peg

7. glutaminase, EC 1.4.1.13, 1.4.7.1, 3.5.1.2, 3.5.1.38, 4.3.3.6, 6.3.4.2, 6.3.5.2, 6.3.5.4, 6.3.5.5
   L-glutamine + H2O → L-glutamate + Ammonium  (cytosol)
   Genes: 1258580.3.3167.peg or 1258580.3.3323.peg

8. Glutamate Decarboxylase, EC 4.1.1.15
   L-glutamate + H+ → 4-Aminobutanoate + CO2  (cytosol)
   Genes: (WP_017686674.1 or D836_RS0100715 or D836_RS0108925) or (WP_000978663.1 or WP_001295380.1)

9. L-Glutamate:NADP+ oxidoreductase (transaminating), EC 1.4.1.13
   2 L-glutamate + NADP+ ⇌ 2-Oxoglutarate + L-glutamine + H+ + NADPH  (cytosol)
   Genes: D836_RS0107370 and (D836_RS0107375 or D836_RS0103925)

10. glutamate synthase (NADH2), EC 1.4.1.13
   2-Oxoglutarate + L-glutamine + H+ + NADH → 2 L-glutamate + NAD+  (cytosol)
   Genes: 1258580.3.1365_1.peg or 1258580.3.1366_2.peg or 1258580.3.513_2.peg

11. 1-pyrroline-5-carboxylate dehydrogenase, EC 1.5.1.12
   1-Pyrroline-5-carboxylate + 2 H2O + NAD+ → L-glutamate + H+ + NADH  (cytosol)
   Genes: D836_RS0121645

12. 1-pyrroline-5-carboxylate dehydrogenase, EC 1.5.1.12
   L-Glutamate 5-semialdehyde + H2O + NAD+ → L-glutamate + 2 H+ + NADH  (cytosol)
   Genes: D836_RS0121645

Genes: D836_RS0103990, 1258580.3.359.peg, WP_000111269.1, D836_RS0105330, 1258580.3.2082_18.peg, WP_017686674.1, D836_RS0100715, D836_RS0108925, WP_000978663.1, WP_001295380.1, D836_RS0103865, 1258580.3.3167.peg, 1258580.3.3323.peg, D836_RS0107370, D836_RS0107375, D836_RS0103925, 1258580.3.2188.peg, 1258580.3.1365_1.peg, 1258580.3.1366_2.peg, 1258580.3.513_2.peg, D836_RS0121645